One subsystem of AGORA2 Streptococcus mutans TCI 125, a genome-scale metabolic model of Streptococcus mutans TCI 125, version 2.01: 14 reactions and 23 genes.

reaction | equation | compartment | EC | gene rule | PMID
ATP phosphoribosyltransferase | ATP + 5-Phospho-alpha-D-ribose 1-diphosphate -> Diphosphate + 1-(5-Phosphoribosyl)-ATP | cytosol | 2.4.2.17 | (hisG or K75_RS0105620) or ((K75_RS0105625 or WP_002267269.1) and unknown gene) | -
phosphoribosyl-ATP pyrophosphatase | Water + 1-(5-Phosphoribosyl)-ATP -> proton + Diphosphate + 1-(5-Phosphoribosyl)-AMP | cytosol | 3.6.1.31 | (K75_RS0105570 and (WP_002263181.1 or K75_RS0105580)) or hisE | -
phosphoribosyl-AMP cyclohydrolase | Water + 1-(5-Phosphoribosyl)-AMP -> 1-(5-Phosphoribosyl)-5-[(5-phosphoribosylamino)methylideneamino]imidazole-4-carboxamide | cytosol | 3.5.4.19 | (WP_002263181.1 or K75_RS0105580) and K75_RS0105570 | -
1-(5-phosphoribosyl)-5-[(5-phosphoribosylamino)methylideneamino)imidazole-4-carboxamide isomerase | 1-(5-Phosphoribosyl)-5-[(5-phosphoribosylamino)methylideneamino]imidazole-4-carboxamide <-> 5-[(5-phospho-1-deoxyribulos-1-ylamino)methylideneamino]-1-(5-phosphoribosyl)imidazole-4-carboxamide | cytosol | 5.3.1.16 | K75_RS0105590 or hisA | -
Imidazole-glycerol-3-phosphate synthase | L-glutamine + 5-[(5-phospho-1-deoxyribulos-1-ylamino)methylideneamino]-1-(5-phosphoribosyl)imidazole-4-carboxamide -> 5-Amino-1-(5-Phospho-D-ribosyl)imidazole-4-carboxamide + D-erythro-1-(Imidazol-4-yl)glycerol 3-phosphate + L-glutamate + proton | cytosol | 2.4.2.- | (WP_002271069.1 or K75_RS0105585) and K75_RS0105595 | -
imidazoleglycerol-phosphate dehydratase | D-erythro-1-(Imidazol-4-yl)glycerol 3-phosphate -> Water + 3-(Imidazol-4-yl)-2-oxopropyl phosphate | cytosol | 4.2.1.19 | K75_RS0105605 or hisB | -
Histidinol-phosphate aminotransferase (EC 2.6.1.9) | 2-Oxoglutarate + L-Histidinol phosphate <-> L-glutamate + 3-(Imidazol-4-yl)-2-oxopropyl phosphate | cytosol | 2.6.1.9 | K75_RS0105630 and unknown gene | -
formimidoylglutamase | N-Formimidoyl-L-glutamate + Water + proton -> Formamide + L-glutamate | cytosol | 3.5.3.8 | K75_RS0100205 | -
histidinol dehydrogenase | Water + L-Histidinol + 2 Nicotinamide adenine dinucleotide -> 3 proton + L-histidine + 2 Nicotinamide adenine dinucleotide - reduced | cytosol | 1.1.1.23 | WP_002274520.1 or K75_RS0105615 | -
Histidine Decarboxylase | proton + L-histidine -> Carbon dioxide + Histamine | cytosol | 4.1.1.22, 4.1.1.28 | K75_RS0103160 or ppc | -
L-histidinol:NAD+ oxidoreductase | L-Histidinol + Nicotinamide adenine dinucleotide <-> proton + L-Histidinal + Nicotinamide adenine dinucleotide - reduced | cytosol | - | (K75_RS0105615 or WP_002274520.1) or (K75_RS0105615 or WP_002274520.1) | -
L-histidinal:NAD+ oxidoreductase | Water + L-Histidinal + Nicotinamide adenine dinucleotide -> 2 proton + L-histidine + Nicotinamide adenine dinucleotide - reduced | cytosol | - | (K75_RS0105615 or WP_002274520.1) or (WP_002274520.1 or K75_RS0105615) | -
iad[c] amidohydrolase | Water + Indole-3-acetamide -> indole-3-acetate + Ammonium | cytosol | 3.5.1.4 | K75_RS0108410 | -
N-Formyl-L-aspartate amidohydrolase | Water + N-Formyl-L-aspartate <-> L-aspartate + Formate | cytosol | - | K75_RS0107960 | -

Subsystem: Histidine metabolism